Carotenoid biosynthesis in Mycobacterium bovis (strain BCG / Tokyo 172 / ATCC 35737 / TMC 1019)
Subsystem of Path2Models BMID000000141643, a genome-scale metabolic model of Mycobacterium bovis (strain BCG / Tokyo 172 / ATCC 35737 / TMC 1019). It holds 3 reactions and 2 genes.
The model assigns no subsystems; reactions are grouped by the KEGG pathway of their KEGG reaction, so a group may be only a fragment of its pathway. Arrows are two-way because the pipeline did not curate directions.

- 2 Geranylgeranyl diphosphate <-> diphosphate(3-) + (1R,2R,3R)-prephytoene diphosphate in the intracellular. Geranylgeranyl-diphosphate:geranylgeranyl-diphosphate geranylgeranyltransferase (EC 2.5.1.32, 2.5.1.99), encoded by JTY_3467.
- diphosphate(3-) + 15-cis-phytoene <-> (1R,2R,3R)-prephytoene diphosphate in the intracellular. prephytoene diphosphate:geranylgeranyl-diphosphate geranylgeranyltransferase (EC 2.5.1.32), encoded by JTY_3467 or MetaCyc_GHDN_3504_MONOMER.
- diphosphate(3-) + all-trans-phytoene <-> (1R,2R,3R)-prephytoene diphosphate in the intracellular. prephytoene diphosphate:geranylgeranyl-diphosphate geranylgeranyltransferase (EC 2.5.1.32, 2.5.1.99), encoded by JTY_3467 or MetaCyc_GHDN_3504_MONOMER.